Histidine metabolism in Chlamydomonas reinhardtii
Subsystem of iCre1355_mixo (pramotec/GSMN_chlamy), a genome-scale metabolic model of Chlamydomonas reinhardtii. It holds 26 reactions and 17 genes.

reaction | equation | compartment | EC | gene rule | PMID
AOOAh: 5-Amino-2-oxopentanoate:2-oxoglutarate aminotransferase, chloroplast | L-Histidinol phosphate + 2-Oxoglutarate <=> 3-(Imidazol-4-yl)-2-oxopropyl phosphate + L-Glutamate | chloroplast | 2.6.1.9 | Cre16.g672385.t1.1 | -
ADPART: 1-(5-phospho-D-ribosyl)-ATP:diphosphate phospho-alpha-D-ribosyl-transferase | 5-Phospho-alpha-D-ribose 1-diphosphate + ATP => 1-(5-Phosphoribosyl)-ATP + Diphosphate | cytosol | - | Cre09.g410650.t1.2 or Cre09.g410650.t2.1 or Cre09.g410650.t3.1 | -
PRADP: phosphoribosyl-ATP diphosphatase, cytosol | 1-(5-Phosphoribosyl)-ATP + H2O => 1-(5-Phosphoribosyl)-AMP + Diphosphate + H+ | cytosol | - | Cre13.g576650.t1.2 | -
PRACH: phosphoribosyl-AMP cyclohydrolase, cytosol | 1-(5-Phosphoribosyl)-AMP + H2O => 1-(5-Phosphoribosyl)-5-[(5-phosphoribosylamino)methylideneamino]imidazole-4-carboxamide | cytosol | - | Cre13.g576650.t1.2 | -
PRICI: 1-(5-phosphoribosyl)-5-[(5-phosphoribosylamino)methylideneamino]imidazole-4-carboxamide isomerase, cytosol | 1-(5-Phosphoribosyl)-5-[(5-phosphoribosylamino)methylideneamino]imidazole-4-carboxamide => 5-[(5-phospho-1-deoxyribulos-1-ylamino)methylideneamino]-1-(5-phosphoribosyl)imidazole-4-carboxamide | cytosol | - | Cre11.g481500.t1.2 or Cre12.g495300.t1.2 | -
IMGPS: imizadole glycerol phosphate synthase, cytosol | 5-[(5-phospho-1-deoxyribulos-1-ylamino)methylideneamino]-1-(5-phosphoribosyl)imidazole-4-carboxamide + L-Glutamine => D-erythro-1-(Imidazol-4-yl)glycerol 3-phosphate + 5-Amino-1-(5-Phospho-D-ribosyl)imidazole-4-carboxamide + L-Glutamate + H+ | cytosol | - | Cre11.g481500.t1.2 | -
IGPD: imidazoleglycerol-phosphate dehydratase, cytosol | D-erythro-1-(Imidazol-4-yl)glycerol 3-phosphate => 3-(Imidazol-4-yl)-2-oxopropyl phosphate + H2O | cytosol | - | Cre02.g103850.t1.2 | -
AOOA: 5-Amino-2-oxopentanoate:2-oxoglutarate aminotransferase, cytosol | L-Histidinol phosphate + 2-Oxoglutarate <=> 3-(Imidazol-4-yl)-2-oxopropyl phosphate + L-Glutamate | cytosol | - | Cre16.g672385.t1.1 | -
HP: histidinol-phosphatase, cytosol | L-Histidinol phosphate + H2O + H+ => L-Histidinol + Phosphate | cytosol | 3.1.3.15 | - | -
HDH: histidinol dehydrogenase, cytosol | L-Histidinol + 2 NAD+ + H2O => L-Histidine + 2 NADH + 4 H+ | cytosol | 1.1.1.23 | Cre02.g077350.t1.2 | -
HDC: histidine decarboxylase | L-Histidine + 2 H+ => Histamine + CO2 | cytosol | 4.1.1.22, 4.1.1.28 | Cre01.g038250.t1.2 | -
AO: amine oxidase | Histamine + O2 + H2O => Imidazole-4-acetaldehyde + Ammonium + Hydrogen peroxide + H+ | cytosol | 1.4.3.22, 1.4.3.6 | Cre13.g572750.t1.1 or Cre13.g572750.t2.1 or Cre13.g572750.t3.1 | -
ALDH_im4ac: aldehyde dehydrogenase (NAD+), Imidazole-4-acetate forming | Imidazole-4-acetaldehyde + NAD+ + H2O => Imidazole-4-acetate + NADH + 2 H+ | cytosol | - | Cre12.g500150.t1.1 | -
HISTL: histidine---tRNA ligase | ATP + L-Histidine + tRNA(His) => AMP + Diphosphate + L-Histidyl-tRNA(His) + H+ | cytosol | - | Cre02.g142352.t1.1 | -
HISTAH: Histidine-tRNA aminoacylhydrolase | L-Histidyl-tRNA(His) + H2O => L-Histidine + tRNA(His) | cytosol | - | Cre17.g747297.t1.1 or Cre02.g076600.t1.2 | -
HISD: histidase | L-Histidine => Urocanate + Ammonium | cytosol | - | - | -
URCN: urocanase | Urocanate + H2O => 4-Imidazolone-5-propanoate + H+ | cytosol | 4.2.1.49 | - | -
OGMG: 4-oxoglutaramate generation (non-enzymatic) | 4-Imidazolone-5-propanoate + 2 NAD+ + 3 H2O + H+ => 4-oxoglutaramate + Formate + Ammonium + 2 NADH | cytosol | - | - | -
HYNE: Hydrolysis (non-enzymatic) | 4-oxoglutaramate + H2O => 2-Oxoglutarate + Ammonium | cytosol | - | - | -
HPh: histidinol-phosphatase, chloroplast | L-Histidinol phosphate + H2O => L-Histidinol + Phosphate | chloroplast | 3.1.3.15 | - | -
HDHh: histidinol dehydrogenase, chloroplast | L-Histidinol + 2 NAD+ + H2O => L-Histidine + 2 NADH + 3 H+ | chloroplast | 1.1.1.23 | Cre02.g077350.t1.2 | -
PRADPh: phosphoribosyl-ATP diphosphatase, chloroplast | 1-(5-Phosphoribosyl)-ATP + H2O => 1-(5-Phosphoribosyl)-AMP + Diphosphate + 4 H+ | chloroplast | 3.6.1.31 | Cre13.g576650.t1.2 | -
PRACHh: phosphoribosyl-AMP cyclohydrolase, chloroplast | 1-(5-Phosphoribosyl)-AMP + H2O => 1-(5-Phosphoribosyl)-5-[(5-phosphoribosylamino)methylideneamino]imidazole-4-carboxamide | chloroplast | 3.5.4.19 | Cre13.g576650.t1.2 | -
PRICIh: 1-(5-phosphoribosyl)-5-[(5-phosphoribosylamino)methylideneamino]imidazole-4-carboxamide isomerase, chloroplast | 1-(5-Phosphoribosyl)-5-[(5-phosphoribosylamino)methylideneamino]imidazole-4-carboxamide => 5-[(5-phospho-1-deoxyribulos-1-ylamino)methylideneamino]-1-(5-phosphoribosyl)imidazole-4-carboxamide | chloroplast | 5.3.1.16 | Cre11.g481500.t1.2 or Cre12.g495300.t1.2 | -
IMGPSh: imizadole glycerol phosphate synthase, chloroplast | 5-[(5-phospho-1-deoxyribulos-1-ylamino)methylideneamino]-1-(5-phosphoribosyl)imidazole-4-carboxamide + L-Glutamine => D-erythro-1-(Imidazol-4-yl)glycerol 3-phosphate + 5-Amino-1-(5-Phospho-D-ribosyl)imidazole-4-carboxamide + L-Glutamate + H+ | chloroplast | 2.4.2.-, 4.1.3.-, 4.3.2. | Cre11.g481500.t1.2 | -
IGPDh: imidazoleglycerol-phosphate dehydratase, chloroplast | D-erythro-1-(Imidazol-4-yl)glycerol 3-phosphate => 3-(Imidazol-4-yl)-2-oxopropyl phosphate + H2O | chloroplast | 4.2.1.19 | Cre02.g103850.t1.2 | -